1,4-dichlorobenzene degradation in an organism or community that the file does not name
Subsystem of MAG9 (Sahak212/metabolic_models), a genome-scale metabolic model of an organism or community that the file does not name. It holds 3 reactions and 1 gene.

1. 3-oxoadipate:NAD+ oxidoreductase, EC 1.3.1.32
   H+ + NADH + Maleylacetate -> NAD + 3-Oxoadipate  (cytosol)
   Genes: contig_201_pilon_pilon_922838_921429
   KEGG R02988; MetaNetX MNXR107871

2. 3-oxoadipate:NADP+ oxidoreductase, EC 1.3.1.32
   H+ + NADPH + Maleylacetate -> NADP + 3-Oxoadipate  (cytosol)
   Genes: contig_201_pilon_pilon_922838_921429
   KEGG R02989; MetaNetX MNXR107872

3. maleylacetate reductase, EC 1.3.1.32
   H+ + NADH + 5-Methylmaleylacetate -> NAD + 2-Methyl-3-oxoadipate  (cytosol)
   Genes: contig_201_pilon_pilon_922838_921429